Starch and sucrose metabolism in Companilactobacillus crustorum
Subsystem of KBase model GCF_001951175.1, a genome-scale metabolic model of Companilactobacillus crustorum. It holds 8 reactions and 9 genes.
The model file names no subsystems; reactions are grouped by the subsystem or pathway that their identifiers have in BiGG, VMH, KEGG or MetaCyc, so a group may be only a fragment of its pathway.

- Phosphate + TRHL ⇌ D-Glucose + beta-D-Glucose 1-phosphate in the cytosol. alpha,alpha-Trehalose:orthophosphate beta-D-glucosyltransferase (EC 2.4.1.64), encoded by BI355_RS09855 and BI355_RS09865 and BI355_RS04820. KEGG R06053.
- Phosphate + Maltose ⇌ D-Glucose + beta-D-Glucose 1-phosphate in the cytosol. Maltose:phosphate 1-beta-D-glucosyltransferase (EC 2.4.1.8), encoded by BI355_RS09855 and BI355_RS09865 and BI355_RS04820. KEGG R06040.
- H2O + Trehalose 6-phosphate ⇌ D-Glucose + D-glucose-6-phosphate in the cytosol. alpha,alpha-Trehalose-6-phosphate phosphoglucohydrolase (EC 3.2.1.122, 3.2.1.93), encoded by BI355_RS01480. KEGG R06113.
- H2O + Amylotriose ⇌ D-Glucose + Maltose in the cytosol. Maltodextrin glucosidase (maltotriose) (EC 2.4.1.8, 3.2.1.20), encoded by BI355_RS04785 and BI355_RS00510.
- H2O + Maltose → 2 D-Glucose in the cytosol. maltose glucohydrolase (EC 3.2.1.20), encoded by BI355_RS04785 and BI355_RS00510. KEGG R06084.
- beta-D-Glucose 1-phosphate ⇌ beta-D-Glucose 6-phosphate in the cytosol. beta-D-Glucose 1-phosphate 1,6-phosphomutase (EC 5.4.2.6), encoded by BI355_RS11310 and BI355_RS04825. KEGG R02728.
- H2O + CELB → 2 beta-D-Glucose in the cytosol. cellobiose glucohydrolase (EC 3.2.1.21), encoded by BI355_RS03600. KEGG R06092.
- H2O + CELB → 2 D-Glucose in the cytosol. cellobiose glucohydrolase (EC 3.2.1.21, 3.2.1.74), encoded by BI355_RS03600. KEGG R06104.

Genes: BI355_RS04785, BI355_RS00510, BI355_RS09855, BI355_RS09865, BI355_RS04820, BI355_RS03600, BI355_RS11310, BI355_RS04825, BI355_RS01480